One subsystem of Path2Models BMID000000141096, a genome-scale metabolic model of Acinetobacter baumannii (strain AB0057): 5 reactions and 4 genes.
The model assigns no subsystems; reactions are grouped by the KEGG pathway of their KEGG reaction, so a group may be only a fragment of its pathway. Arrows are two-way because the pipeline did not curate directions.

reaction | equation | compartment | EC | gene rule | PMID
Donor:hydrogen-peroxide oxidoreductase | 4-hydroxycinnamyl alcohol <=> p-hydroxyphenyl lignin | intracellular | 1.11.1.21, 1.11.1.7 | AB57_0488 | -
Donor:hydrogen-peroxide oxidoreductase | coniferol <=> guaiacyl lignin | intracellular | 1.11.1.21, 1.11.1.7 | AB57_0488 | -
Donor:hydrogen-peroxide oxidoreductase | sinapyl alcohol <=> syringal lignin | intracellular | 1.11.1.21, 1.11.1.7 | AB57_0488 | -
Coniferyl aldehyde:NADP oxidoreductase | H2O + NADP(+) + coniferyl aldehyde <=> 2 H(+) + ferulate + NADPH | intracellular | 1.2.1.68 | MetaCyc_GHQY_544_MONOMER or MetaCyc_GHQY_1190_MONOMER | -
Ferulate:CoA ligase (AMP-forming) | diphosphate(3-) + AMP + feruloyl-CoA <=> CoA + ATP + ferulate | intracellular | 6.2.1.12, 6.2.1.34 | MetaCyc_GHQY_1204_MONOMER | -

Genes: AB57_0488, MetaCyc_GHQY_544_MONOMER, MetaCyc_GHQY_1190_MONOMER, MetaCyc_GHQY_1204_MONOMER

Subsystem: Phenylpropanoid biosynthesis